SRR9274903.asm1 (Gibbons-Lab/2021_microbiome_course_data): Glutamate metabolism
Organism: an organism or community that the file does not name
8 reactions and 15 genes.
The model file names no subsystems; reactions are grouped by the subsystem or pathway that their identifiers have in BiGG, VMH, KEGG or MetaCyc, so a group may be only a fragment of its pathway.

- L-Glutamine + H2O → L-Glutamate + Ammonium in the periplasm. Glutaminase (EC 1.4.1.13, 1.4.7.1, 3.5.1.2, 3.5.1.38, 4.3.3.6, 6.3.4.2, 6.3.5.2, 6.3.5.4, 6.3.5.5), encoded by k141_356_21.
- ATP + L-Glutamate + Ammonium → ADP + L-Glutamine + H+ + Phosphate in the cytosol. Glutamine synthetase (EC 6.3.1.2), encoded by k141_540_123.
- L-Glutamine + H2O → L-Glutamate + Ammonium in the cytosol. Glutaminase (EC 1.4.1.13, 1.4.7.1, 3.5.1.2, 3.5.1.38, 4.3.3.6, 6.3.4.2, 6.3.5.2, 6.3.5.4, 6.3.5.5), encoded by k141_408_3 or k141_471_5 or k141_766_98 or k141_766_99 or k141_939_222 or k141_939_236.
- L-Glutamate + H+ → 4-Aminobutanoate + CO2 in the cytosol. Glutamate Decarboxylase (EC 4.1.1.15), encoded by k141_243_49 or k141_471_4.
- L-Glutamate + H2O + NAD+ ⇌ 2-Oxoglutarate + H+ + NADH + Ammonium in the cytosol. Glutamate dehydrogenase  NAD (EC 1.4.1.2, 1.4.1.3, 1.4.1.4), encoded by k141_819_10.
- L-Glutamate + H2O + NADP+ ⇌ 2-Oxoglutarate + H+ + NADPH + Ammonium in the cytosol. Glutamate dehydrogenase (NADP) (EC 1.4.1.13, 1.4.1.3, 1.4.1.4), encoded by k141_819_10 or (k141_766_102 and k141_939_236).
- 2-Oxoglutarate + L-Glutamine + H+ + NADH → 2 L-Glutamate + NAD+ in the cytosol. Glutamate synthase  NADH2 (EC 1.4.1.14), encoded by k141_356_72 or k141_525_30 or k141_766_102 or k141_939_236 or (k141_356_71 and k141_766_102).
- 2-Oxoglutarate + L-Glutamine + H+ + NADPH → 2 L-Glutamate + NADP+ in the cytosol. Glutamate synthase (NADPH) (EC 1.4.1.13), encoded by k141_525_30 or k141_766_102 or k141_939_236 or (k141_356_71 and k141_766_102) or (k141_766_102 and k141_939_236).